One subsystem of C_beijerinckii_791 (DriesClose/Validation-PaRMMoSaHN), a genome-scale metabolic model of an organism or community that the file does not name: 15 reactions and 12 genes.

reaction | equation | compartment | EC | gene rule | PMID
cellobiose glucohydrolase | H2O + CELB => 2 beta-D-Glucose | cytosol | 3.2.1.21 | HFBJIN_03925 or HFBJIN_19285 or HFBJIN_19315 or HFBJIN_19500 or HFBJIN_20345 or HFBJIN_20565 or HFBJIN_23005 or HFBJIN_23210 or HFBJIN_23570 or HFBJIN_23730 or HFBJIN_24620 or HFBJIN_25475 | -
cellobiose glucohydrolase | H2O + CELB => 2 D-Glucose | cytosol | 3.2.1.21 | HFBJIN_03925 or HFBJIN_19285 or HFBJIN_19315 or HFBJIN_19500 or HFBJIN_20345 or HFBJIN_20565 or HFBJIN_23005 or HFBJIN_23210 or HFBJIN_23570 or HFBJIN_23730 or HFBJIN_24620 or HFBJIN_25475 | -
beta-glucosidase (methyl-alpha-D-glucoside) | H2O + alpha-Methyl-D-glucoside <=> D-Glucose + Methanol | cytosol | 3.2.1.21 | HFBJIN_03925 or HFBJIN_19285 or HFBJIN_19315 or HFBJIN_19500 or HFBJIN_20345 or HFBJIN_20565 or HFBJIN_23005 or HFBJIN_23210 or HFBJIN_23570 or HFBJIN_23730 or HFBJIN_24620 or HFBJIN_25475 | -
beta-glucosidase | H2O + beta-Methylglucoside <=> D-Glucose + Methanol | cytosol | 3.2.1.21 | HFBJIN_03925 or HFBJIN_19285 or HFBJIN_19315 or HFBJIN_19500 or HFBJIN_20345 or HFBJIN_20565 or HFBJIN_23005 or HFBJIN_23210 or HFBJIN_23570 or HFBJIN_23730 or HFBJIN_24620 or HFBJIN_25475 | -
beta-D-Glucosyl-2-coumarinate glucohydrolase | H2O + beta-D-Glucosyl-2-coumarinate => D-Glucose + 2-Coumarinate | cytosol | 3.2.1.21 | HFBJIN_03925 or HFBJIN_19285 or HFBJIN_19315 or HFBJIN_19500 or HFBJIN_20345 or HFBJIN_20565 or HFBJIN_23005 or HFBJIN_23210 or HFBJIN_23570 or HFBJIN_23730 or HFBJIN_24620 or HFBJIN_25475 | -
D-Glucoside glucohydrolase | H2O + D-Glucoside => D-Glucose + ROH | cytosol | 3.2.1.21 | HFBJIN_03925 or HFBJIN_19285 or HFBJIN_19315 or HFBJIN_19500 or HFBJIN_20345 or HFBJIN_20565 or HFBJIN_23005 or HFBJIN_23210 or HFBJIN_23570 or HFBJIN_23730 or HFBJIN_24620 or HFBJIN_25475 | -
Cyanoglycoside glucohydrolase | H2O + Cyanoglycoside => D-Glucose + Cyanohydrin | cytosol | 3.2.1.21 | HFBJIN_03925 or HFBJIN_19285 or HFBJIN_19315 or HFBJIN_19500 or HFBJIN_20345 or HFBJIN_20565 or HFBJIN_23005 or HFBJIN_23210 or HFBJIN_23570 or HFBJIN_23730 or HFBJIN_24620 or HFBJIN_25475 | -
cellobiose glucohydrolase | H2O + beta-Cellobiose => 2 beta-D-Glucose | cytosol | 3.2.1.21 | HFBJIN_03925 or HFBJIN_19285 or HFBJIN_19315 or HFBJIN_19500 or HFBJIN_20345 or HFBJIN_20565 or HFBJIN_23005 or HFBJIN_23210 or HFBJIN_23570 or HFBJIN_23730 or HFBJIN_24620 or HFBJIN_25475 | -
cellobiose glucohydrolase | H2O + alpha-Cellobiose => 2 ALPHA-D-GLUCOSE | cytosol | 3.2.1.21 | HFBJIN_03925 or HFBJIN_19285 or HFBJIN_19315 or HFBJIN_19500 or HFBJIN_20345 or HFBJIN_20565 or HFBJIN_23005 or HFBJIN_23210 or HFBJIN_23570 or HFBJIN_23730 or HFBJIN_24620 or HFBJIN_25475 | -
Cyanoglycoside glucohydrolase | H2O + Cyanoglycoside => beta-D-Glucose + Cyanohydrin | cytosol | 3.2.1.21 | HFBJIN_03925 or HFBJIN_19285 or HFBJIN_19315 or HFBJIN_19500 or HFBJIN_20345 or HFBJIN_20565 or HFBJIN_23005 or HFBJIN_23210 or HFBJIN_23570 or HFBJIN_23730 or HFBJIN_24620 or HFBJIN_25475 | -
Cyanoglycoside glucohydrolase | H2O + Cyanoglycoside => Cyanohydrin + ALPHA-D-GLUCOSE | cytosol | 3.2.1.21 | HFBJIN_03925 or HFBJIN_19285 or HFBJIN_19315 or HFBJIN_19500 or HFBJIN_20345 or HFBJIN_20565 or HFBJIN_23005 or HFBJIN_23210 or HFBJIN_23570 or HFBJIN_23730 or HFBJIN_24620 or HFBJIN_25475 | -
beta-D-Glucosyl-2-coumarinate glucohydrolase | H2O + beta-D-Glucosyl-2-coumarinate => beta-D-Glucose + 2-Coumarinate | cytosol | 3.2.1.21 | HFBJIN_03925 or HFBJIN_19285 or HFBJIN_19315 or HFBJIN_19500 or HFBJIN_20345 or HFBJIN_20565 or HFBJIN_23005 or HFBJIN_23210 or HFBJIN_23570 or HFBJIN_23730 or HFBJIN_24620 or HFBJIN_25475 | -
beta-D-Glucosyl-2-coumarinate glucohydrolase | H2O + beta-D-Glucosyl-2-coumarinate => 2-Coumarinate + ALPHA-D-GLUCOSE | cytosol | 3.2.1.21 | HFBJIN_03925 or HFBJIN_19285 or HFBJIN_19315 or HFBJIN_19500 or HFBJIN_20345 or HFBJIN_20565 or HFBJIN_23005 or HFBJIN_23210 or HFBJIN_23570 or HFBJIN_23730 or HFBJIN_24620 or HFBJIN_25475 | -
1,4-beta-D-Glucan glucohydrolase | H2O + Cellulose => beta-D-Glucose | cytosol | 3.2.1.21 | HFBJIN_03925 or HFBJIN_19285 or HFBJIN_19315 or HFBJIN_19500 or HFBJIN_20345 or HFBJIN_20565 or HFBJIN_23005 or HFBJIN_23210 or HFBJIN_23570 or HFBJIN_23730 or HFBJIN_24620 or HFBJIN_25475 | -
Extracellular cellulose degradation | 499 H2O + Cellulose-e0 => 500 D-Glucose | extracellular space | 3.2.1.21 | HFBJIN_03925 or HFBJIN_19285 or HFBJIN_19315 or HFBJIN_19500 or HFBJIN_20345 or HFBJIN_20565 or HFBJIN_23005 or HFBJIN_23210 or HFBJIN_23570 or HFBJIN_23730 or HFBJIN_24620 or HFBJIN_25475 | -

Genes: HFBJIN_03925, HFBJIN_19285, HFBJIN_19315, HFBJIN_19500, HFBJIN_20345, HFBJIN_20565, HFBJIN_23005, HFBJIN_23210, HFBJIN_23570, HFBJIN_23730, HFBJIN_24620, HFBJIN_25475

Subsystem: linamarin degradation